Glycerophospholipid metabolism in Aerococcus urinae
Subsystem of 1376.123 (emmamglass/ProbioticsAndWomensHealth), a genome-scale metabolic model of Aerococcus urinae. It holds 9 reactions and 9 genes.
The model file names no subsystems; reactions are grouped by the subsystem or pathway that their identifiers have in BiGG, VMH, KEGG or MetaCyc, so a group may be only a fragment of its pathway.
Identifiers like aun:AWM73_04150 are KEGG genes, often of other species, which seem to stand in for this genome's matching genes.

- CTP + 1,2-diacyl-sn-glycerol 3-phosphate ⇌ CDP-diacylglycerol + PPi in the cytosol. CTP:phosphatidate cytidyltransferase (EC 2.7.7.41), encoded by aun:AWM73_04150.
- Glycerol-3-phosphate + CDP-diacylglycerol ⇌ Phosphatidylglycerophosphate + CMP + H+ in the cytosol. CDPdiacylglycerol:sn-glycerol-3-phosphate 3-phosphatidyltransferase (EC 2.7.8.5), encoded by aun:AWM73_02960.
- Glycerophosphoethanolamine + H2O → Aminoethanol + H+ + Glycerol-3-phosphate in the cytosol. Glycerophosphodiester phosphodiesterase (Glycerophosphoethanolamine) (EC 3.1.4.2, 3.1.4.46), encoded by aun:AWM73_07460.
- NAD + Glycerol-3-phosphate ⇌ NADH + H+ + Glycerone-phosphate in the cytosol. 1.1.1.8-RXN (EC 1.1.1.94), encoded by aun:AWM73_07750.
- NADP + Glycerol-3-phosphate ⇌ NADPH + H+ + Glycerone-phosphate in the cytosol. Glycerol-3-Phosphate Dehydrogenase (Nad(P)+)-(Nadp) (EC 1.1.1.94), encoded by aun:AWM73_07750.
- O2 + Glycerol-3-phosphate → H2O2 + Glycerone-phosphate in the cytosol. Glycerol-3-Phosphate Oxidase (EC 1.1.3.21), encoded by aun:AWM73_04975.
- Glycerophosphocholine + H2O → Choline + H+ + Glycerol-3-phosphate in the cytosol. Sn-Glycero-3-Phosphocholine Glycerophosphohydrolase (EC 3.1.4.2, 3.1.4.46), encoded by aun:AWM73_07460.
- 2 Phosphatidylglycerol ⇌ Cardiolipin + Glycerol in the cytosol. cardiolipin synthase (EC 2.7.8.-), encoded by aun:AWM73_02090.
- ps_BS + H+ ⇌ Phosphatidylethanolamine + CO2 in the cytosol. Phsophatidyl-L-serine carboxy-lyase (EC 4.1.1.65), encoded by lbl:LBL_1850 or lbj:LBJ_1632 or tth:TT_C0815.